Path2Models BMID000000140593: Pyruvate metabolism
Organism: Pusillimonas sp. (strain T7-7)
37 reactions and 74 genes.
The model assigns no subsystems; reactions are grouped by the KEGG pathway of their KEGG reaction, so a group may be only a fragment of its pathway. Arrows are two-way because the pipeline did not curate directions.

- CoA + acetoacetyl-CoA(4-) <=> 2 acetyl-CoA(4-) in the intracellular. Acetyl-CoA:acetyl-CoA C-acetyltransferase (EC 2.3.1.16, 2.3.1.9), encoded by PT7_0495 or PT7_0998 or PT7_2883 or PT7_3027. KEGG R00238.
- dihydrolipoylprotein + acetyl-CoA(4-) <=> CoA + [Dihydrolipoyllysine-residue acetyltransferase] S-acetyldihydrolipoyllysine in the intracellular. acetyl-CoA:enzyme N6-(dihydrolipoyl)lysine S-acetyltransferase (EC 2.3.1.12), encoded by PT7_1017 or PT7_2643 or PT7_2790 or PT7_3152 or PT7_0431 or PT7_0839 or PT7_1009 or PT7_1016 or PT7_1018 or PT7_2645 or PT7_2646 or PT7_2789 or PT7_3016. KEGG R02569.
- H(+) + [Dihydrolipoyllysine-residue acetyltransferase] S-acetyldihydrolipoyllysine + Thiamine diphosphate <=> 2-Hydroxyethyl-ThPP + Enzyme N6-(lipoyl)lysine in the intracellular. R03270 (EC 1.2.4.1), encoded by PT7_1016 or PT7_2645 or PT7_2646 or PT7_3016 or PT7_0431 or PT7_0839 or PT7_1009 or PT7_1017 or PT7_1018 or PT7_2643 or PT7_2789 or PT7_2790 or PT7_3152. KEGG R03270.
- H(+) + H(+) + pyruvate + Thiamine diphosphate <=> CO(2) + 2-Hydroxyethyl-ThPP in the intracellular. pyruvate:thiamin diphosphate acetaldehydetransferase (decarboxylating) (EC 1.2.4.1, 2.2.1.6, 4.1.1.1), encoded by PT7_1016 or PT7_2645 or PT7_2646 or PT7_3016 or PT7_1599 or PT7_1613 or PT7_1893 or PT7_1894 or PT7_2038 or PT7_2540 or PT7_2701 or PT7_3015 or PT7_3041 or PT7_3601 or PT7_0431 or PT7_0839 or PT7_1009 or PT7_1017 or PT7_1018 or PT7_2643 or PT7_2789 or PT7_2790 or PT7_3152. KEGG R00014.
- H(+) + oxaloacetate + phosphate <=> CO(2) + H2O + phosphoenolpyruvate in the intracellular. phosphate:oxaloacetate carboxy-lyase (adding phosphate;phosphoenolpyruvate-forming) (EC 4.1.1.31), encoded by PT7_3476. KEGG R00345.
- CO(2) + pyruvate + NADPH <=> NADP(+) + (S)-malate in the intracellular. (S)-Malate:NADP+ oxidoreductase(oxaloacetate-decarboxylating) (EC 1.1.1.38, 1.1.1.39, 1.1.1.40, 4.1.1.3), encoded by PT7_0428 or PT7_2054 or PT7_2085. KEGG R00216.
- H2O + fumarate(2-) <=> (S)-malate in the intracellular. (S)-malate hydro-lyase (fumarate-forming) (EC 4.2.1.2), encoded by PT7_0053 or PT7_0104 or PT7_1165. KEGG R01082.
- H(+) + NADH(2-) + oxaloacetate <=> NAD(+) + (S)-malate in the intracellular. (S)-malate:NAD+ oxidoreductase (EC 1.1.1.299, 1.1.1.37, 1.1.1.38), encoded by PT7_0418. KEGG R00342.
- H2O + acetyl-CoA(4-) + glyoxylate <=> H(+) + CoA + (S)-malate in the intracellular. acetyl-CoA:glyoxylate C-acetyltransferase (thioester-hydrolysing, carboxymethyl-forming) (EC 2.3.3.9, 4.1.3.2), encoded by PT7_2988. KEGG R00472.
- NAD(+) + (S)-malate <=> NADH(2-) + CO(2) + pyruvate in the intracellular. (S)-malate:NAD+ oxidoreductase (decarboxylating) (EC 1.1.1.38, 1.1.1.39, 1.1.1.40, 4.1.1.3), encoded by PT7_0428 or PT7_2054 or PT7_2085. KEGG R00214.
- H(+) + CO(2) + reduced ferredoxin + acetyl-CoA(4-) <=> CoA + oxidized ferredoxin + pyruvate in the intracellular. pyruvate:ferredoxin 2-oxidoreductase (CoA-acetylating) (EC 1.2.7.-, 1.2.7.1), encoded by PT7_0431 or PT7_0839 or PT7_1009 or PT7_1016 or PT7_1017 or PT7_1018 or PT7_2643 or PT7_2645 or PT7_2646 or PT7_2789 or PT7_2790 or PT7_3016 or PT7_3152. KEGG R01196.
- pyruvate + ATP <=> H(+) + ADP + phosphoenolpyruvate in the intracellular. ATP:pyruvate 2-O-phosphotransferase (EC 2.7.1.40), encoded by PT7_1561 or PT7_1404 or PT7_1043. KEGG R00200.
- H2O + pyruvate + ATP <=> 2 H(+) + AMP + phosphoenolpyruvate + phosphate in the intracellular. ATP:pyruvate,water phosphotransferase (EC 2.7.9.2), encoded by PT7_1043 or PT7_1561. KEGG R00199.
- pyruvate + ribonucleoside triphosphate <=> ribonucleoside diphosphate + phosphoenolpyruvate in the intracellular. NTP:pyruvate O2-phosphotransferase (EC 2.7.1.40), encoded by PT7_1561 or PT7_1043. KEGG R02320.
- CO(2) + ADP + phosphoenolpyruvate <=> ATP + oxaloacetate in the intracellular. ATP:oxaloacetate carboxy-lyase (transphosphorylating;phosphoenolpyruvate-forming) (EC 4.1.1.49), encoded by PT7_3476. KEGG R00341.
- pyruvate + (S)-malate <=> (S)-lactate + oxaloacetate in the intracellular. (S)-Lactate:oxaloacetate oxidoreductase (EC 1.1.99.7), encoded by PT7_0377 or PT7_2652 or PT7_3604. KEGG R01447.
- 2 H(+) + pyruvate + 2 ferrocytochrome c <=> (S)-lactate + 2 ferricytochrome c in the intracellular. (S)-Lactate:ferricytochrome-c 2-oxidoreductase (EC 1.1.2.3), encoded by PT7_0377 or PT7_2652 or PT7_3604. KEGG R00196.
- 2 H(+) + pyruvate + 2 ferrocytochrome c <=> 2 ferricytochrome c + (R)-lactate in the intracellular. (R)-Lactate:ferricytochrome-c 2-oxidoreductase (EC 1.1.2.4), encoded by PT7_1534. KEGG R00197.
- H(+) + (R)-lactate + glutathione <=> (R)-S-lactoylglutathionate(1-) + H2O in the intracellular. (R)-S-Lactoylglutathione hydrolase (EC 3.1.2.6), encoded by PT7_3574. KEGG R01736.
- methylglyoxal + glutathione <=> (R)-S-lactoylglutathionate(1-) in the intracellular. (R)-S-Lactoylglutathione methylglyoxal-lyase (isomerizing) (EC 4.4.1.5), encoded by PT7_0046. KEGG R02530.
- H(+) + NADH(2-) + pyruvate <=> (S)-lactate + NAD(+) in the intracellular. (S)-Lactate:NAD+ oxidoreductase (EC 1.1.1.27), encoded by PT7_0377 or PT7_2652 or PT7_3604. KEGG R00703.
- H2O + acetaldehyde + NAD(+) <=> 2 H(+) + NADH(2-) + acetate in the intracellular. Acetaldehyde:NAD+ oxidoreductase (EC 1.17.1.4, 1.2.1.18, 1.2.1.19, 1.2.1.21, 1.2.1.22, 1.2.1.24, 1.2.1.28, 1.2.1.3, 1.2.1.31, 1.2.1.32, 1.2.1.36, 1.2.1.39, 1.2.1.41, 1.2.1.46, 1.2.1.47, 1.2.1.48, 1.2.1.5, 1.2.1.69, 1.2.1.8, 1.5.1.12), encoded by PT7_1581 or PT7_1592 or PT7_1603 or PT7_2456. KEGG R00710.
- H(+) + acetate + ATP <=> diphosphate(3-) + acetyl AMP in the intracellular. ATP:acetate adenylyltransferase (EC 6.2.1.1), encoded by PT7_0129 or PT7_1650 or PT7_1665. KEGG R00316.
- H(+) + AMP + acetyl-CoA(4-) <=> CoA + acetyl AMP in the intracellular. acetyl adenylate:CoA acetyltransferase (EC 6.2.1.1), encoded by PT7_0129 or PT7_1650 or PT7_1665. KEGG R00236.
- H2O + NADP(+) + acetaldehyde <=> 2 H(+) + acetate + NADPH in the intracellular. Acetaldehyde:NADP+ oxidoreductase (EC 1.2.1.3, 1.2.1.4, 1.2.1.5), encoded by PT7_1581 or PT7_1592 or PT7_1603 or PT7_2456. KEGG R00711.
- H2O + acetyl phosphate(2-) <=> H(+) + acetate + phosphate in the intracellular. Acetyl phosphate phosphohydrolase (EC 3.6.1.7), encoded by PT7_1157. KEGG R00317.
- CoA + acetate + ATP <=> acetyl-CoA(4-) + ADP + phosphate in the intracellular. Acetate:CoA ligase (ADP-forming) (EC 6.2.1.13), encoded by PT7_0129 or PT7_1650 or PT7_1665. KEGG R00229.
- H2O + acetyl-CoA(4-) + 3-methyl-2-oxobutanoate <=> H(+) + CoA + (2S)-2-isopropylmalate(2-) in the intracellular. acetyl-CoA:3-methyl-2-oxobutanoate C-acetyltransferase (thioester-hydrolysing, carboxymethyl-forming) (EC 2.3.3.13, 4.1.3.12), encoded by PT7_3062. KEGG R01213.
- H(+) + NADH(2-) + acetyl-CoA(4-) <=> CoA + acetaldehyde + NAD(+) in the intracellular. acetaldehyde:NAD+ oxidoreductase (CoA-acetylating) (EC 1.2.1.10), encoded by PT7_2461. KEGG R00228.
- H(+) + NADH(2-) + Enzyme N6-(lipoyl)lysine <=> dihydrolipoylprotein + NAD(+) in the intracellular. enzyme N6-(dihydrolipoyl)lysine:NAD+ oxidoreductase (EC 1.8.1.4), encoded by PT7_0431 or PT7_0839 or PT7_1009 or PT7_1018 or PT7_2789 or PT7_0429 or PT7_0430 or PT7_0836 or PT7_0837 or PT7_0838 or PT7_2792 or PT7_1016 or PT7_1017 or PT7_2643 or PT7_2645 or PT7_2646 or PT7_2790 or PT7_3016 or PT7_3152. KEGG R07618.
- H(+) + NADH(2-) + methylglyoxal <=> NAD(+) + (R)-lactaldehyde in the intracellular. (R)-Lactaldehyde:NAD+ oxidoreductase (EC 1.1.1.21, 1.1.1.78, 1.1.1.79), encoded by PT7_3087. KEGG R02527.
- H(+) + malonyl-CoA(5-) + ADP + phosphate <=> acetyl-CoA(4-) + ATP + bicarbonate in the intracellular. Acetyl-CoA:carbon-dioxide ligase (ADP-forming) (EC 6.4.1.2), encoded by PT7_0213 or PT7_1710 or PT7_3512 or PT7_3513. KEGG R00742.
- CoA + pyruvate <=> acetyl-CoA(4-) + formate in the intracellular. Acetyl-CoA:formate C-acetyltransferase (EC 1.97.1.4, 2.3.1.54), encoded by PT7_0431 or PT7_0839 or PT7_1009 or PT7_1016 or PT7_1017 or PT7_1018 or PT7_2643 or PT7_2645 or PT7_2646 or PT7_2789 or PT7_2790 or PT7_3016 or PT7_3152. KEGG R00212.
- H(+) + oxaloacetate + GTP <=> CO(2) + GDP(2-) + phosphoenolpyruvate in the intracellular. GTP:oxaloacetate carboxy-lyase (adding GTP;phosphoenolpyruvate-forming) (EC 4.1.1.32), encoded by PT7_3476. KEGG R00431.
- H(+) + CO(2) + phosphoenolpyruvate + IDP <=> ITP(3-) + oxaloacetate in the intracellular. ITP:oxaloacetate carboxy-lyase (adding ITP; phosphoenolpyruvate-forming) (EC 4.1.1.32, 4.1.1.49), encoded by PT7_3476. KEGG R00726.
- H(+) + oxaloacetate + NADPH <=> NADP(+) + (S)-malate in the intracellular. (S)-malate:NADP+ oxidoreductase (EC 1.1.1.299, 1.1.1.82), encoded by PT7_0418. KEGG R00343.
- succinate(2-) + Ubiquinone <=> Ubiquinol + fumarate(2-) in the intracellular. Succinate:ubiquinone oxidoreductase (EC 1.3.5.1), encoded by PT7_0420 or PT7_0421 or PT7_0422 or PT7_0423 or PT7_2481 or PT7_2482 or PT7_2483 or PT7_2484. KEGG R02164.

Genes: PT7_1581, PT7_1592, PT7_1603, PT7_2456, PT7_1016, PT7_2645, PT7_2646, PT7_3016, PT7_1599, PT7_1613, PT7_1893, PT7_1894, PT7_2038, PT7_2540, PT7_2701, PT7_3015, PT7_3041, PT7_3601, PT7_0431, PT7_0839, PT7_1009, PT7_1017, PT7_1018, PT7_2643, PT7_2789, PT7_2790, PT7_3152, PT7_1561, PT7_1404, PT7_1043, PT7_0429, PT7_0430, PT7_0836, PT7_0837, PT7_0838, PT7_2792, PT7_0053, PT7_0104, PT7_1165, PT7_0418, PT7_0495, PT7_0998, PT7_2883, PT7_3027, PT7_3062, PT7_2461, PT7_3476, PT7_0046, PT7_1534, PT7_3574, PT7_0428, PT7_2054, PT7_2085, PT7_2988, PT7_0377, PT7_2652, PT7_3604, PT7_0129, PT7_1650, PT7_1665, PT7_0213, PT7_1710, PT7_3512, PT7_3513, PT7_3087, PT7_1157, PT7_0420, PT7_0421, PT7_0422, PT7_0423, PT7_2481, PT7_2482, PT7_2483, PT7_2484